Glycerophospholipid metabolism in an organism or community that the file does not name
Subsystem of ModelinRefCondition_mgdg183_9_12_15_c (bgoli/cbmpy-dev), a genome-scale metabolic model of an organism or community that the file does not name. It holds 24 reactions.
The model file names no subsystems; reactions are grouped by the subsystem or pathway that their identifiers have in BiGG, VMH, KEGG or MetaCyc, so a group may be only a fragment of its pathway.

1. glycerol-3-phosphate acyltransferase (C16_1) (G3PAT161), EC 2.3.1.15
   cis-hexadec-9-enoyl-[acyl-carrier protein] (n-C16_1) + Glycerol 3-phosphate -> acyl carrier protein + 1-hexadec-9-enoyl-sn-glycerol 3-phosphate  (cytosol)

2. 1-hexadec-7-enoyl-sn-glycerol 3-phosphate O-acyltransferase (n-C16_1) (AGPAT161), EC 2.3.1.51
   cis-hexadec-9-enoyl-[acyl-carrier protein] (n-C16_1) + 1-hexadec-9-enoyl-sn-glycerol 3-phosphate -> acyl carrier protein + 1,2-dihexadec-9-enoyl-sn-glycerol 3-phosphate  (cytosol)

3. Phosphatidate phosphatase (n-C16_1) (PAPA161)
   H2O + 1,2-dihexadec-9-enoyl-sn-glycerol 3-phosphate -> Phosphate + 1,2-Diacyl-sn-glycerol (dihexadec-9-enoyl, n-C16_1)  (cytosol)

4. CDP-diacylglycerol synthetase (n-C16_1) (DASYN161), EC 2.7.7.41
   H+ + 1,2-dihexadec-9-enoyl-sn-glycerol 3-phosphate + CTP -> Diphosphate + CDP-1,2-dihexadec-9-enoylglycerol  (cytosol)

5. Phosphatidylglycerol synthase (n-C16_1) (PGSA161), EC 2.7.8.5
   CDP-1,2-dihexadec-9-enoylglycerol + Glycerol 3-phosphate -> H+ + CMP + Phosphatidylglycerophosphate (dihexadec-9-enoyl, n-C16_1)  (cytosol)

6. phosphatidylglycerol phosphate phosphatase (n-C16_1) (PGPP161), EC 3.1.3.27
   H2O + Phosphatidylglycerophosphate (dihexadec-9-enoyl, n-C16_1) -> Phosphate + Phosphatidylglycerol (dihexadec-9-enoyl, n-C16_1)  (cytosol)

7. glycerol-3-phosphate acyltransferase (C16_0) (G3PAT160), EC 2.3.1.15
   Palmitoyl-ACP (n-C16_0ACP) + Glycerol 3-phosphate -> acyl carrier protein + 1-hexadecanoyl-sn-glycerol 3-phosphate  (cytosol)

8. 1-hexadecanoyl-sn-glycerol 3-phosphate O-acyltransferase (n-C16_0) (AGPAT160), EC 2.3.1.51
   Palmitoyl-ACP (n-C16_0ACP) + 1-hexadecanoyl-sn-glycerol 3-phosphate -> acyl carrier protein + 1,2-dihexadecanoyl-sn-glycerol 3-phosphate  (cytosol)

9. CDP-diacylglycerol synthetase (n-C16_0) (DASYN160), EC 2.7.7.41
   H+ + 1,2-dihexadecanoyl-sn-glycerol 3-phosphate + CTP -> Diphosphate + CDP-1,2-dihexadecanoylglycerol  (cytosol)

10. Phosphatidylglycerol synthase (n-C16_0) (PGSA160), EC 2.7.8.5
   CDP-1,2-dihexadecanoylglycerol + Glycerol 3-phosphate -> H+ + CMP + Phosphatidylglycerophosphate (dihexadecanoyl, n-C16_0)  (cytosol)

11. phosphatidylglycerol phosphate phosphatase (n-C16_0) (PGPP160), EC 3.1.3.27
   H2O + Phosphatidylglycerophosphate (dihexadecanoyl, n-C16_0) -> Phosphate + Phosphatidylglycerol (dihexadecanoyl, n-C16_0)  (cytosol)

12. Phosphatidate phosphatase (n-C16_0) (PAPA160), EC 3.1.3.4
   H2O + 1,2-dihexadecanoyl-sn-glycerol 3-phosphate -> Phosphate + 1,2-Diacyl-sn-glycerol (dihexadecanoyl, n-C16_0)  (cytosol)

13. glycerol-3-phosphate acyltransferase (C18_1) (G3PAT181), EC 2.3.1.15
   cis-octadec-11-enoyl-[acyl-carrier protein] (n-C18_1) + Glycerol 3-phosphate -> acyl carrier protein + 1-octadec-11-enoyl-sn-glycerol 3-phosphate  (cytosol)

14. 1-octadec-7-enoyl-sn-glycerol 3-phosphate O-acyltransferase (n-C18_1) (AGPAT181), EC 2.3.1.51
   1-octadec-11-enoyl-sn-glycerol 3-phosphate + cis-octadec-11-enoyl-[acyl-carrier protein] (n-C18_1) -> acyl carrier protein + 1,2-dioctadec-11-enoyl-sn-glycerol 3-phosphate  (cytosol)

15. CDP-diacylglycerol synthetase (n-C18_1) (DASYN181), EC 2.7.7.41
   H+ + 1,2-dioctadec-11-enoyl-sn-glycerol 3-phosphate + CTP -> Diphosphate + CDP-1,2-dioctadec-11-enoylglycerol  (cytosol)

16. Phosphatidylglycerol synthase (n-C18_1) (PGSA181), EC 2.7.8.5
   CDP-1,2-dioctadec-11-enoylglycerol + Glycerol 3-phosphate -> H+ + CMP + Phosphatidylglycerophosphate (dioctadec-11-enoyl, n-C18_1)  (cytosol)

17. phosphatidylglycerol phosphate phosphatase (n-C18_1) (PGPP181), EC 3.1.3.27
   H2O + Phosphatidylglycerophosphate (dioctadec-11-enoyl, n-C18_1) -> Phosphate + Phosphatidylglycerol (dioctadec-enoyl, n-C18_1)  (cytosol)

18. Phosphatidate phosphatase (n-C18_1) (PAPA181)
   H2O + 1,2-dioctadec-11-enoyl-sn-glycerol 3-phosphate -> Phosphate + 1,2-Diacyl-sn-glycerol (dioctadec-11-enoyl, n-C18_1)  (cytosol)

19. glycerol-3-phosphate acyltransferase (C18_0) (G3PAT180), EC 2.3.1.15
   Octadecanoyl-ACP (n-C18_0ACP) + Glycerol 3-phosphate -> acyl carrier protein + 1-octadecanoyl-sn-glycerol 3-phosphate  (cytosol)

20. 1-octadecanoyl-sn-glycerol 3-phosphate O-acyltransferase (n-C18_0) (AGPAT180), EC 2.3.1.51
   1-octadecanoyl-sn-glycerol 3-phosphate + Octadecanoyl-ACP (n-C18_0ACP) -> acyl carrier protein + 1,2-dioctadecanoyl-sn-glycerol 3-phosphate  (cytosol)

21. Phosphatidate phosphatase (n-C18_0) (PAPA180)
   H2O + 1,2-dioctadecanoyl-sn-glycerol 3-phosphate -> Phosphate + 1,2-Diacyl-sn-glycerol (dioctadecanoyl, n-C18_0)  (cytosol)

22. CDP-diacylglycerol synthetase (n-C18_0) (DASYN180), EC 2.7.7.41
   H+ + 1,2-dioctadecanoyl-sn-glycerol 3-phosphate + CTP -> Diphosphate + CDP-1,2-dioctadecanoylglycerol  (cytosol)

23. Phosphatidylglycerol synthase (n-C18_0) (PGSA180), EC 2.7.8.5
   CDP-1,2-dioctadecanoylglycerol + Glycerol 3-phosphate -> H+ + CMP + Phosphatidylglycerophosphate (dioctadecanoyl, n-C18_0)  (cytosol)

24. phosphatidylglycerol phosphate phosphatase (n-C18_0) (PGPP180), EC 3.1.3.27
   H2O + Phosphatidylglycerophosphate (dioctadecanoyl, n-C18_0) -> Phosphate + Phosphatidylglycerol (dioctadecanoyl, n-C18_0)  (cytosol)